# Cardiolipin Biosynthesis CL(a-15:0/18:2(9Z,11Z)/19:0/i-24:0) (SMP0323818)

Organism: Mus musculus
Category: Metabolite Pathway / Metabolic

## Summary
Cardiolipin (CL) is an important component of the inner mitochondrial membrane where it constitutes about 20% of the total lipid composition. It is essential for the optimal function of numerous enzymes that are involved in mitochondrial energy metabolism (Wikipedia). Cardiolipin biosynthesis occurs mainly in the mitochondria, but there also exists an alternative synthesis route for CDP-diacylglycerol that takes place in the endoplasmic reticulum. This second route may supplement this pathway. All membrane-localized enzymes are coloured dark green in the image. First, dihydroxyacetone phosphate (or glycerone phosphate) from glycolysis is used by the cytosolic enzyme glycerol-3-phosphate dehydrogenase [NAD(+)] to synthesize sn-glycerol 3-phosphate. Second, the mitochondrial outer membrane enzyme glycerol-3-phosphate acyltransferase esterifies an acyl-group to the sn-1 position of sn-glycerol 3-phosphate to form 1-acyl-sn-glycerol 3-phosphate (lysophosphatidic acid or LPA). Third, the enzyme 1-acyl-sn-glycerol-3-phosphate acyltransferase converts LPA into phosphatidic acid (PA or 1,2-diacyl-sn-glycerol 3-phosphate) by esterifying an acyl-group to the sn-2 position of the glycerol backbone. PA is then transferred to the inner mitochondrial membrane to continue cardiolipin synthesis. Fourth, magnesium-dependent phosphatidate cytidylyltransferase catalyzes the conversion of PA into CDP-diacylglycerol. Fifth, CDP-diacylglycerol--glycerol-3-phosphate 3-phosphatidyltransferase synthesizes phosphatidylglycerophosphate (PGP). Sixth, phosphatidylglycerophosphatase and protein-tyrosine phosphatase dephosphorylates PGP to form phosphatidylglycerol (PG). Last, cardiolipin synthase catalyzes the synthesis of cardiolipin by transferring a phosphatidyl group from a second CDP-diacylglycerol to PG. It requires a divalent metal cation cofactor.

## References
PMID 3027100, PMID 3755721, PMID 3015943, PMID 1721057, PMID 16682971, PMID 16141072